Fatty acid synthesis in an organism or community that the file does not name
Subsystem of NT5068 (franciscozorrilla/melanie_screen_GEMs), a genome-scale metabolic model of an organism or community that the file does not name. It holds 13 reactions and 7 genes.
The model file names no subsystems; reactions are grouped by the subsystem or pathway that their identifiers have in BiGG, VMH, KEGG or MetaCyc, so a group may be only a fragment of its pathway.

reaction | equation | compartment | EC | gene rule | PMID
Fatty acid biosynthesis (n-C10:0) | Acetoacetyl-ACP + 11 H+ + 3 Malonyl-[acyl-carrier protein] + 8 NADPH → 3 Acyl carrier protein + 3 CO2 + Decanoyl-ACP (n-C10:0ACP) + 4 H2O + 8 NADP+ | cytosol | - | NZ_CP019962_1_2995 or (NZ_CP019962_1_2995 and NZ_CP019962_1_929) | -
Fatty acid biosynthesis (n-C12:0) | Decanoyl-ACP (n-C10:0ACP) + 3 H+ + Malonyl-[acyl-carrier protein] + 2 NADPH → Acyl carrier protein + CO2 + Dodecanoyl-ACP (n-C12:0ACP) + H2O + 2 NADP+ | cytosol | - | NZ_CP019962_1_2995 or (NZ_CP019962_1_2995 and NZ_CP019962_1_929) | -
Fatty acid biosynthesis (n-C14:0) | Dodecanoyl-ACP (n-C12:0ACP) + 3 H+ + Malonyl-[acyl-carrier protein] + 2 NADPH → Acyl carrier protein + CO2 + H2O + Myristoyl-ACP (n-C14:0ACP) + 2 NADP+ | cytosol | - | NZ_CP019962_1_2995 or (NZ_CP019962_1_2995 and NZ_CP019962_1_929) | -
Fatty acid biosynthesis (n-C16:0) | 3 H+ + Malonyl-[acyl-carrier protein] + Myristoyl-ACP (n-C14:0ACP) + 2 NADPH → Acyl carrier protein + CO2 + H2O + 2 NADP+ + Palmitoyl-ACP (n-C16:0ACP) | cytosol | - | NZ_CP019962_1_2995 or (NZ_CP019962_1_2995 and NZ_CP019962_1_929) | -
Fatty acid biosynthesis (n-C18:0) | 3 H+ + Malonyl-[acyl-carrier protein] + 2 NADPH + Palmitoyl-ACP (n-C16:0ACP) → Acyl carrier protein + CO2 + H2O + 2 NADP+ + Octadecanoyl-ACP (n-C18:0ACP) | cytosol | - | NZ_CP019962_1_2995 or (NZ_CP019962_1_2995 and NZ_CP019962_1_929) | -
Fatty acid biosynthesis (n-C18:1) | 2 H+ + Malonyl-[acyl-carrier protein] + NADPH + Palmitoyl-ACP (n-C16:0ACP) → Acyl carrier protein + CO2 + H2O + NADP+ + Cis-octadec-11-enoyl-[acyl-carrier protein] (n-C18:1) | cytosol | - | NZ_CP019962_1_2995 or (NZ_CP019962_1_2995 and NZ_CP019962_1_929) | -
KAS HP2 | 2 H+ + Malonyl-[acyl-carrier protein] + NADPH + Palmitoyl-ACP (n-C16:0ACP) → (R)-3-Hydroxyoctadecanoyl-[acyl-carrier protein] + Acyl carrier protein + CO2 + NADP+ | cytosol | - | NZ_CP019962_1_2995 or (NZ_CP019962_1_2995 and NZ_CP019962_1_929) | -
Fatty acid biosynthesis (n-C16:1) | 2 H+ + Malonyl-[acyl-carrier protein] + Myristoyl-ACP (n-C14:0ACP) + NADPH → Acyl carrier protein + CO2 + H2O + Cis-hexadec-9-enoyl-[acyl-carrier protein] (n-C16:1) + NADP+ | cytosol | - | NZ_CP019962_1_2995 or (NZ_CP019962_1_2995 and NZ_CP019962_1_929) | -
KAS HP | 2 H+ + Malonyl-[acyl-carrier protein] + Myristoyl-ACP (n-C14:0ACP) + NADPH → R-3-hydroxypalmitoyl-[acyl-carrier protein] + Acyl carrier protein + CO2 + NADP+ | cytosol | - | NZ_CP019962_1_2995 or (NZ_CP019962_1_2995 and NZ_CP019962_1_929) | -
Fatty acid biosynthesis (n-C14:1) | Dodecanoyl-ACP (n-C12:0ACP) + 2 H+ + Malonyl-[acyl-carrier protein] + NADPH → Acyl carrier protein + CO2 + H2O + NADP+ + Cis-tetradec-7-enoyl-[acyl-carrier protein] (n-C14:1) | cytosol | - | NZ_CP019962_1_2995 or (NZ_CP019962_1_2995 and NZ_CP019962_1_929) | -
B-ketoacyl synthetase (octadecanoate) | Acetyl-CoA + 23 H+ + 8 Malonyl-CoA + 16 NADPH → 8 CO2 + 9 CoA + 7 H2O + 16 NADP+ + Octadecanoate (n-C18:0) | cytosol | 2.3.1.41 | (NZ_CP019962_1_2994 and NZ_CP019962_1_2997 and NZ_CP019962_1_2998 and NZ_CP019962_1_2999) or (NZ_CP019962_1_2997 and NZ_CP019962_1_2998 and NZ_CP019962_1_2999 and NZ_CP019962_1_3000) | -
B-ketoacyl synthetase (n-C18:1) | Acetyl-CoA + 22 H+ + 8 Malonyl-CoA + 15 NADPH → 8 CO2 + 9 CoA + 7 H2O + 15 NADP+ + Octadecenoate (n-C18:1) | cytosol | - | (NZ_CP019962_1_2994 and NZ_CP019962_1_2997 and NZ_CP019962_1_2998 and NZ_CP019962_1_2999) or (NZ_CP019962_1_2997 and NZ_CP019962_1_2998 and NZ_CP019962_1_2999 and NZ_CP019962_1_3000) | -
B-ketoacyl synthetase (n-C16:1) | Acetyl-CoA + 19 H+ + 7 Malonyl-CoA + 13 NADPH → 7 CO2 + 8 CoA + 6 H2O + Hexadecenoate (n-C16:1) + 13 NADP+ | cytosol | - | (NZ_CP019962_1_2994 and NZ_CP019962_1_2997 and NZ_CP019962_1_2998 and NZ_CP019962_1_2999) or (NZ_CP019962_1_2997 and NZ_CP019962_1_2998 and NZ_CP019962_1_2999 and NZ_CP019962_1_3000) | -